Phosphatidylcholine Biosynthesis PC(16:1(9Z)/18:0) (SMP0002646, PW002916)

Organism: Saccharomyces cerevisiae
Category: Metabolite Pathway / Metabolic

Summary
Phosphatidyl ethanolamine reacts with S-adenosylmethionine through a phosphatdylethanolamine N-methyltransferase resulting in the release of hydrogen ion and S-adenosylhomocysteine an a PE-NMe. The PE-NMe reacts with S'-adenosylmethionine through a phosphotidyl-N-methylethanolamine N-methyltransferase resulting in the release of hydrogen ion, s-adenosylhomocysteine and PE-NMe2. The PE-NMe2 reacts with s-adenosylmethionine through a phosphotidyl-N-methylethanolamine N-methyltransferase resuilting in the release of hydrogen ion, s-adenosylhomocysteine and PC

Reactions and transport
1. PE(16:1(9Z)/18:0) + S-Adenosylmethionine => PE-NMe(16:1(9Z)/18:0) + S-Adenosylhomocysteine + Hydrogen Ion; catalyst: Phosphatidylethanolamine N-methyltransferase (CHO2); EC 2.1.1.17
2. PE-NMe(16:1(9Z)/18:0) + S-Adenosylmethionine => S-Adenosylhomocysteine + Hydrogen Ion + PE-NMe2(16:1(9Z)/18:0); catalyst: Phosphatidyl-N-methylethanolamine N-methyltransferase (OPI3); EC 2.1.1.17,2.1.1.71
3. PE-NMe2(16:1(9Z)/18:0) + S-Adenosylmethionine => S-Adenosylhomocysteine + Hydrogen Ion + PC(16:1(9Z)/18:0); catalyst: Phosphatidyl-N-methylethanolamine N-methyltransferase (OPI3)

Proteins
Phosphatidyl-N-methylethanolamine N-methyltransferase (OPI3, P05375); Phosphatidylethanolamine N-methyltransferase (CHO2, P05374)

Metabolites
Hydrogen Ion; PC(16:1(9Z)/18:0); PE(16:1(9Z)/18:0); PE-NMe(16:1(9Z)/18:0); PE-NMe2(16:1(9Z)/18:0); S-Adenosylhomocysteine; S-Adenosylmethionine

References
PMID 20656373, PMID 11115895, PMID 16246068, PMID 8585325, PMID 2445736, PMID 9169869, PMID 8840504, PMID 8641269